KBase model GCF_000525675.1: Streptomycin biosynthesis
Organism: Bdellovibrio bacteriovorus W
5 reactions and 3 genes.
The model file names no subsystems; reactions are grouped by the subsystem or pathway that their identifiers have in BiGG, VMH, KEGG or MetaCyc, so a group may be only a fragment of its pathway.

reaction | equation | compartment | EC | gene rule | PMID
dTTP:alpha-D-glucose-1-phosphate thymidylyltransferase | Glucose-1-phosphate + TTP <=> PPi + dTDPglucose | cytosol | 2.7.7.24 | BDW_RS05970 | -
dTDPglucose 4,6-hydro-lyase | dTDPglucose => H2O + dTDP-4-oxo-6-deoxy-D-glucose | cytosol | 4.2.1.46 | BDW_RS05975 | -
dTDP-4-dehydro-6-deoxy-D-glucose 3,5-epimerase | dTDP-4-oxo-6-deoxy-D-glucose => dTDP-4-oxo-L-rhamnose | cytosol | 5.1.3.13 | - | -
dTDP-6-deoxy-L-mannose:NADP+ 4-oxidoreductase | NADPH + H+ + dTDP-4-oxo-L-rhamnose => NADP + dTDP-rhamnose | cytosol | 1.1.1.133 | - | -
1D-myo-Inositol 3-phosphate phosphohydrolase | H2O + Inositol 3-phosphate => Phosphate + L-Inositol | cytosol | 3.1.3.25 | BDW_RS12045 | -